KBase model GCF_000960975.1: Cofactor and Prosthetic Group Biosynthesis
Organism: Martelella endophytica
6 reactions and 6 genes.
The model file names no subsystems; reactions are grouped by the subsystem or pathway that their identifiers have in BiGG, VMH, KEGG or MetaCyc, so a group may be only a fragment of its pathway.

1. Biotin synthase, EC 2.8.1.6
   S-Adenosyl-L-methionine + S + Dethiobiotin -> L-Methionine + H+ + BIOT + 5'-Deoxyadenosine  (cytosol)
   Genes: TM49_RS09805

2. 2C-methyl-D-erythritol 2,4 cyclodiphosphate dehydratase
   NADH + H+ + 2-C-methyl-D-erythritol2-4-cyclodiphosphate -> H2O + NAD + 1-Hydroxy-2-methyl-2-butenyl 4-diphosphate  (cytosol)
   Genes: TM49_RS04820

3. thiazole phosphate synthesis
   ATP + L-Tyrosine + L-Cysteine + 1-deoxy-D-xylulose5-phosphate -> H2O + CO2 + PPi + AMP + L-Alanine + 2 H+ + 4-Methyl-5--2-phosphoethyl-thiazole + 4-Hydroxy-benzylalcohol  (cytosol)
   Genes: TM49_RS17805 and TM49_RS09950 and TM49_RS03470

4. Cobalt-precorrin-2 C(20)-methyltransferase, EC 2.1.1.151
   S-Adenosyl-L-methionine + 2 H+ + Cobalt-precorrin 2 <-> S-Adenosyl-homocysteine + Cobalt-precorrin 3  (cytosol)
   Genes: TM49_RS22470

5. 4-amino-2-methyl-5-phosphomethylpyrimidine synthetase
   H2O + NAD + AIR -> NADH + 2 Formate + 4 H+ + 4-Amino-5-phosphomethyl-2-methylpyrimidine  (cytosol)

6. S-adenosylmethione:2-demethylmenaquinone methyltransferase
   S-Adenosyl-L-methionine + 2-Demethylmenaquinone 8 -> S-Adenosyl-homocysteine + H+ + Menaquinone 8  (cytosol)